L-tyrosine degradation I in an organism or community that the file does not name
Subsystem of E_rectale_ATCC33656 (cumbof/muODE), a genome-scale metabolic model of an organism or community that the file does not name. It holds 12 reactions and 3 genes.

- L-Tyrosine + 4-methylthio 2-oxobutyrate <-> L-Methionine + p-hydroxyphenylpyruvate in the cytosol. methionine aminotransferase (EC 2.6.1.1, 2.6.1.57, 2.6.1.5, 2.6.1.27), encoded by NC_012781_1_2262 or NC_012781_1_2662 or NC_012781_1_481.
- L-Glutamate + 4-methylthio 2-oxobutyrate <-> 2-Oxoglutarate + L-Methionine in the cytosol. 2-keto-4-methylthiobutyrate transamination (EC 2.6.1.1, 2.6.1.57, 2.6.1.27), encoded by NC_012781_1_2262 or NC_012781_1_2662 or NC_012781_1_481.
- 2-Oxoglutarate + L-Aspartate <-> L-Glutamate + Oxaloacetate in the cytosol. L-Aspartate:2-oxoglutarate aminotransferase (EC 2.6.1.1, 2.6.1.57, 2.6.1.27), encoded by NC_012781_1_2262 or NC_012781_1_2662 or NC_012781_1_481.
- 2-Oxoglutarate + L-Tryptophan <-> L-Glutamate + Indolepyruvate in the cytosol. L-Tryptophan:2-oxoglutarate aminotransferase (EC 2.6.1.1, 2.6.1.57, 2.6.1.27), encoded by NC_012781_1_2262 or NC_012781_1_2662 or NC_012781_1_481.
- 2-Oxoglutarate + L-Phenylalanine <-> L-Glutamate + Phenylpyruvate in the cytosol. L-Phenylalanine:2-oxoglutarate aminotransferase (EC 2.6.1.1, 2.6.1.57, 2.6.1.27), encoded by NC_012781_1_2262 or NC_012781_1_2662 or NC_012781_1_481.
- 2-Oxoglutarate + L-Tyrosine <-> L-Glutamate + p-hydroxyphenylpyruvate in the cytosol. L-Tyrosine:2-oxoglutarate aminotransferase (EC 2.6.1.1, 2.6.1.57, 2.6.1.27), encoded by NC_012781_1_2262 or NC_012781_1_2662 or NC_012781_1_481.
- 2-Oxoglutarate + L-Cysteine <-> L-Glutamate + Mercaptopyruvate in the cytosol. L-Cysteine:2-oxoglutarate aminotransferase (EC 2.6.1.1, 2.6.1.57, 2.6.1.27), encoded by NC_012781_1_2262 or NC_012781_1_2662 or NC_012781_1_481.
- 2-Oxoglutarate + L-Cysteate <-> L-Glutamate + 3-Sulfopyruvate in the cytosol. L-Cysteate:2-oxoglutarate aminotransferase (EC 2.6.1.1, 2.6.1.57, 2.6.1.27), encoded by NC_012781_1_2262 or NC_012781_1_2662 or NC_012781_1_481.
- 2-Oxoglutarate + 3-Sulfinoalanine <-> L-Glutamate + 3-Sulfinopyruvate in the cytosol. 3-Sulfino-L-alanine:2-oxoglutarate aminotransferase (EC 2.6.1.1, 2.6.1.57, 2.6.1.27), encoded by NC_012781_1_2262 or NC_012781_1_2662 or NC_012781_1_481.
- 2-Oxoglutarate + 5-Hydroxy-L-tryptophan <-> L-Glutamate + 5-Hydroxyindolepyruvate in the cytosol. 5-Hydroxy-L-tryptophan:2-oxoglutarate aminotransferase (EC 2.6.1.1, 2.6.1.57, 2.6.1.27), encoded by NC_012781_1_2262 or NC_012781_1_2662 or NC_012781_1_481.
- 2-Oxoglutarate + (2S,4R)-2-amino-4-hydroxypentanedioate <-> L-Glutamate + (2R)-2-hydroxy-4-oxopentanedioate in the cytosol. L-erythro-4-Hydroxyglutamate:2-oxoglutarate aminotransferase (EC 2.6.1.1, 2.6.1.57, 2.6.1.27), encoded by NC_012781_1_2262 or NC_012781_1_2662 or NC_012781_1_481.
- Oxaloacetate + Pretyrosine <-> L-Aspartate + Prephenate in the cytosol. L-arogenate:2-oxoglutarate aminotransferase (EC 2.6.1.1, 2.6.1.57, 2.6.1.27), encoded by NC_012781_1_2262 or NC_012781_1_2662 or NC_012781_1_481.

Genes: NC_012781_1_2262, NC_012781_1_2662, NC_012781_1_481